Path2Models BMID000000140745: Inositol phosphate metabolism
Organism: Vibrio cholerae serotype O1 (strain MJ-1236)
4 reactions and 2 genes.
The model assigns no subsystems; reactions are grouped by the KEGG pathway of their KEGG reaction, so a group may be only a fragment of its pathway. Arrows are two-way because the pipeline did not curate directions.

reaction | equation | compartment | EC | gene rule | PMID
D-glyceraldehyde-3-phosphate aldose-ketose-isomerase | glycerone phosphate <=> D-glyceraldehyde 3-phosphate | intracellular | 5.3.1.1 | VCD_001697 | -
1D-myo-Inositol 3-phosphate phosphohydrolase | H2O + 1D-myo-inositol 3-phosphate(2-) <=> myo-inositol + phosphate | intracellular | 3.1.3.25 | VCD_003581 | -
1D-myo-Inositol 4-phosphate phosphohydrolase | H2O + 1D-myo-inositol 4-phosphate(2-) <=> myo-inositol + phosphate | intracellular | 3.1.3.25 | VCD_003581 | -
1D-myo-Inositol 1-phosphate phosphohydrolase | H2O + 1D-myo-inositol 1-phosphate(2-) <=> myo-inositol + phosphate | intracellular | 3.1.3.25 | VCD_003581 | -

Genes: VCD_001697, VCD_003581